ATP biosynthesis in an organism or community that the file does not name
Subsystem of filtered-Reactions.tbl (DriesClose/Validation-PaRMMoSaHN), a genome-scale metabolic model of an organism or community that the file does not name. It holds 3 reactions and 17 genes.

1. ATP phosphohydrolase (protein-secreting) (rxn00062_c0), EC 7.1.2.2, 3.6.3.14
   H2O + ATP -> H+ + ADP + Phosphate  (cytosol)
   Genes: (OCPOBL_09845 and (OCPOBL_09855 or OCPOBL_16515 or OCPOBL_17580)) or OCPOBL_00870 or OCPOBL_01345 or OCPOBL_01800 or OCPOBL_01850 or OCPOBL_01920 or OCPOBL_02405 or OCPOBL_08825 or OCPOBL_08865 or OCPOBL_10140 or OCPOBL_15060 or OCPOBL_17610 or OCPOBL_24370 or OCPOBL_25305

2. F(1)-ATPase (rxn08173_c0), EC 7.1.2.2, 3.6.3.14
   ADP [cytosol] + Phosphate [cytosol] + 4 H+ [extracellular space] -> 3 H+ [cytosol] + H2O [cytosol] + ATP [cytosol]
   Genes: OCPOBL_09845 and (OCPOBL_09855 or OCPOBL_16515 or OCPOBL_17580)

3. ATP synthase (three protons for one ATP) (rxn13766_c0), EC 7.1.2.2, 3.6.3.14
   2 H+ [cytosol] + H2O [cytosol] + ATP [cytosol] -> ADP [cytosol] + Phosphate [cytosol] + 3 H+ [extracellular space]
   Genes: OCPOBL_09845 and (OCPOBL_09855 or OCPOBL_16515 or OCPOBL_17580)